One subsystem of Path2Models BMID000000141087, a genome-scale metabolic model of Streptococcus salivarius (strain CCHSS3): 3 reactions and 1 gene.
The model assigns no subsystems; reactions are grouped by the KEGG pathway of their KEGG reaction, so a group may be only a fragment of its pathway. Arrows are two-way because the pipeline did not curate directions.

1. L-Tryptophan:2-oxoglutarate aminotransferase, EC 2.6.1.27
   2-oxoglutarate + L-tryptophan zwitterion <=> 3-(indol-3-yl)pyruvate + L-glutamate  (intracellular)
   Genes: MetaCyc_GI6B_41_MONOMER

2. Indolelactate:NAD+ oxidoreductase, EC 1.1.1.110
   H(+) + NADH(2-) + 3-(indol-3-yl)pyruvate <=> 3-(indol-3-yl)lactate + NAD(+)  (intracellular)

3. (S)-3-Hydroxybutanoyl-CoA hydro-lyase, EC 4.2.1.-, 4.2.1.116, 4.2.1.17, 4.2.1.55
   H2O + crotonoyl-CoA(4-) <=> (S)-3-hydroxybutanoyl-CoA(4-)  (intracellular)

Subsystem: Tryptophan metabolism